Cardiolipin Biosynthesis CL(a-13:0/a-17:0/i-15:0/i-12:0)[rac] (SMP0366351)

Organism: Homo sapiens
Category: Metabolite Pathway / Metabolic

Description
Cardiolipin (CL) is an important component of the inner mitochondrial membrane where it constitutes about 20% of the total lipid composition. It is essential for the optimal function of numerous enzymes that are involved in mitochondrial energy metabolism (Wikipedia). Cardiolipin biosynthesis occurs mainly in the mitochondria, but there also exists an alternative synthesis route for CDP-diacylglycerol that takes place in the endoplasmic reticulum. This second route may supplement this pathway. All membrane-localized enzymes are coloured dark green in the image. First, dihydroxyacetone phosphate (or glycerone phosphate) from glycolysis is used by the cytosolic enzyme glycerol-3-phosphate dehydrogenase [NAD(+)] to synthesize sn-glycerol 3-phosphate. Second, the mitochondrial outer membrane enzyme glycerol-3-phosphate acyltransferase esterifies an acyl-group to the sn-1 position of sn-glycerol 3-phosphate to form 1-acyl-sn-glycerol 3-phosphate (lysophosphatidic acid or LPA). Third, the enzyme 1-acyl-sn-glycerol-3-phosphate acyltransferase converts LPA into phosphatidic acid (PA or 1,2-diacyl-sn-glycerol 3-phosphate) by esterifying an acyl-group to the sn-2 position of the glycerol backbone. PA is then transferred to the inner mitochondrial membrane to continue cardiolipin synthesis. Fourth, magnesium-dependent phosphatidate cytidylyltransferase catalyzes the conversion of PA into CDP-diacylglycerol. Fifth, CDP-diacylglycerol--glycerol-3-phosphate 3-phosphatidyltransferase synthesizes phosphatidylglycerophosphate (PGP). Sixth, phosphatidylglycerophosphatase and protein-tyrosine phosphatase dephosphorylates PGP to form phosphatidylglycerol (PG). Last, cardiolipin synthase catalyzes the synthesis of cardiolipin by transferring a phosphatidyl group from a second CDP-diacylglycerol to PG. It requires a divalent metal cation cofactor.

Proteins
Glycerol-3-phosphate dehydrogenase [NAD(+)], cytoplasmic (GPD1, P21695); 1-Acyl-sn-glycerol-3-phosphate acyltransferase epsilon (AGPAT5, Q9NUQ2); Phosphatidate cytidylyltransferase 2 (CDS2, O95674); CDP-diacylglycerol--glycerol-3-phosphate 3-phosphatidyltransferase, mitochondrial (PGS1, Q32NB8); Phosphatidylglycerophosphatase and protein-tyrosine phosphatase 1 (PTPMT1, Q8WUK0); Cardiolipin synthase (CRLS1, Q9UJA2); Glycerol-3-phosphate acyltransferase

Genes in the diagram
GPAM

Metabolites
Anteisoheptadecanoyl-CoA; Anteisotridecanoyl-CoA; CDP-DG(a-13:0/a-17:0); CDP-DG(i-15:0/i-12:0); Coenzyme A; Cytidine monophosphate; Cytidine triphosphate; Dihydroxyacetone phosphate; Glycerol 3-phosphate; Hydrogen Ion; LysoPA(a-13:0/0:0); NAD; NADH; PA(a-13:0/a-17:0); PG(16:0/16:0); PGP(a-13:0/a-17:0); Phosphate; Pyrophosphate; Water

Reactions among these elements
1. Dihydroxyacetone phosphate + NADH => Glycerol 3-phosphate + NAD; catalyst: Glycerol-3-phosphate dehydrogenase [NAD(+)], cytoplasmic (GPD1)
2. Anteisotridecanoyl-CoA + Glycerol 3-phosphate => Coenzyme A + LysoPA(a-13:0/0:0); catalyst: Glycerol-3-phosphate acyltransferase (GPAM)
3. LysoPA(a-13:0/0:0) + Anteisoheptadecanoyl-CoA => PA(a-13:0/a-17:0) + Coenzyme A; catalyst: 1-Acyl-sn-glycerol-3-phosphate acyltransferase epsilon (AGPAT5)
4. Cytidine triphosphate + PA(a-13:0/a-17:0) => Pyrophosphate + CDP-DG(a-13:0/a-17:0); catalyst: Phosphatidate cytidylyltransferase 2 (CDS2)
5. CDP-DG(a-13:0/a-17:0) + Glycerol 3-phosphate => PGP(a-13:0/a-17:0) + Cytidine monophosphate; catalyst: CDP-diacylglycerol--glycerol-3-phosphate 3-phosphatidyltransferase, mitochondrial (PGS1)

References
PMID 16678169, PMID 21173190, PMID 22409430, PMID 18238778, PMID 16460752, PMID 24549054, PMID 7772607, PMID 14702039, PMID 17974005